One subsystem of Result_N_pharaonis_iOG654 (ankueken/SCC), a genome-scale metabolic model of an organism or community that the file does not name: 73 reactions.
The model file names no subsystems; reactions are grouped by the subsystem or pathway that their identifiers have in BiGG, VMH, KEGG or MetaCyc, so a group may be only a fragment of its pathway.

- H2O + ATP => ADP + Orthophosphate + H+. ATP phosphohydrolase (protein-secreting), no gene assigned.
- ADP + GDP => ATP + GMP. ATP:(d)GMP phosphotransferase, no gene assigned.
- ATP + GMP => ADP + GDP. ATP:(d)GMP phosphotransferase, no gene assigned.
- H2O + GMP => Orthophosphate + Guanosine. Guanosine 5'-monophosphate phosphohydrolase, no gene assigned.
- Orthophosphate + Guanosine => Guanine + D-Ribose 1-phosphate. Guanosine:orthophosphate ribosyltransferase, no gene assigned.
- Guanine + H2O => NH3 + Xanthine + H+. Guanine aminohydrolase, no gene assigned.
- D-Ribose 1-phosphate + Xanthine => Orthophosphate + Xanthosine. Xanthosine:orthophosphate ribosyltransferase, no gene assigned.
- Orthophosphate + Xanthosine => D-Ribose 1-phosphate + Xanthine. Xanthosine:orthophosphate ribosyltransferase, no gene assigned.
- 5-Phospho-alpha-D-ribose 1-diphosphate + Xanthine => Xanthosine 5'-phosphate + Pyrophosphate + H+. XMP:pyrophosphate phosphoribosyltransferase, no gene assigned.
- Xanthosine 5'-phosphate + H2O => Orthophosphate + Xanthosine. Xanthosine 5'-phosphate phosphohydrolase, no gene assigned.
- Xanthosine 5'-phosphate + H2O + ATP + L-Glutamine => Pyrophosphate + L-Glutamate + AMP + GMP + 2 H+. Xanthosine-5'-phosphate:L-glutamine amido-ligase (AMP-forming), no gene assigned.
- NADPH + GMP => IMP + NH3 + NADP+. NADH:guanosine-5'-phosphate oxidoreductase(deaminating), no gene assigned.
- IMP + L-Aspartate + GTP => N6-(1,2-Dicarboxyethyl)-AMP + Orthophosphate + GDP + H+. IMP:L-aspartate ligase (GDP-forming), no gene assigned.
- N6-(1,2-Dicarboxyethyl)-AMP => Fumarate + AMP. N6-(1,2-Dicarboxyethyl)AMP AMP-lyase, no gene assigned.
- Fumarate + AMP => N6-(1,2-Dicarboxyethyl)-AMP. N6-(1,2-Dicarboxyethyl)AMP AMP-lyase, no gene assigned.
- Fumarate + 1-(5'-Phosphoribosyl)-5-amino-4-imidazolecarboxamide => 1-(5'-Phosphoribosyl)-5-amino-4-(N-succinocarboxamide)-imidazole. 1-(5'-Phosphoribosyl)-5-amino-4-(N-succinocarboxamide)-imidazole, no gene assigned.
- 1-(5'-Phosphoribosyl)-5-amino-4-(N-succinocarboxamide)-imidazole => Fumarate + 1-(5'-Phosphoribosyl)-5-amino-4-imidazolecarboxamide. 1-(5'-Phosphoribosyl)-5-amino-4-(N-succinocarboxamide)-imidazole, no gene assigned.
- 10-Formyltetrahydrofolate + 1-(5'-Phosphoribosyl)-5-amino-4-imidazolecarboxamide => Tetrahydrofolate + 1-(5'-Phosphoribosyl)-5-formamido-4-imidazolecarboxamide. 10-Formyltetrahydrofolate:5'-phosphoribosyl-5-amino-4-, no gene assigned.
- Tetrahydrofolate + 1-(5'-Phosphoribosyl)-5-formamido-4-imidazolecarboxamide => 10-Formyltetrahydrofolate + 1-(5'-Phosphoribosyl)-5-amino-4-imidazolecarboxamide. 10-Formyltetrahydrofolate:5'-phosphoribosyl-5-amino-4-, no gene assigned.
- 10-Formyltetrahydrofolate + 5'-Phosphoribosylglycinamide => Tetrahydrofolate + 5'-Phosphoribosyl-N-formylglycinamide. 10-Formyltetrahydrofolate:5'-phosphoribosylglycinamide, no gene assigned.
- Tetrahydrofolate + 5'-Phosphoribosyl-N-formylglycinamide => 10-Formyltetrahydrofolate + 5'-Phosphoribosylglycinamide. 10-Formyltetrahydrofolate:5'-phosphoribosylglycinamide, no gene assigned.
- 5'-Phosphoribosylglycinamide + ADP + Orthophosphate + H+ => ATP + Glycine + 5-Phosphoribosylamine. 5-Phospho-D-ribosylamine:glycine ligase (ADP-forming), no gene assigned.
- ATP + Glycine + 5-Phosphoribosylamine => 5'-Phosphoribosylglycinamide + ADP + Orthophosphate + H+. 5-Phospho-D-ribosylamine:glycine ligase (ADP-forming), no gene assigned.
- H2O + ATP + 5'-Phosphoribosyl-N-formylglycinamide + L-Glutamine => 2-(Formamido)-N1-(5'-phosphoribosyl)acetamidine + ADP + Orthophosphate + L-Glutamate + 2 H+. 5'-Phosphoribosylformylglycinamide:L-glutamine amido-ligase, no gene assigned.
- 2-(Formamido)-N1-(5'-phosphoribosyl)acetamidine + ATP => Aminoimidazole ribotide + ADP + Orthophosphate + H+. 2-(Formamido)-N1-(5-phosphoribosyl)acetamidine cyclo-ligase, no gene assigned.
- Aminoimidazole ribotide + CO2 => 1-(5-Phospho-D-ribosyl)-5-amino-4-imidazolecarboxylate + H+. 1-(5-Phospho-D-ribosyl)-5-amino-4-imidazolecarboxylate carboxy-lyase, no gene assigned.
- 1-(5-Phospho-D-ribosyl)-5-amino-4-imidazolecarboxylate + H+ => Aminoimidazole ribotide + CO2. 1-(5-Phospho-D-ribosyl)-5-amino-4-imidazolecarboxylate carboxy-lyase, no gene assigned.
- ATP + 1-(5-Phospho-D-ribosyl)-5-amino-4-imidazolecarboxylate + L-Aspartate => ADP + Orthophosphate + 1-(5'-Phosphoribosyl)-5-amino-4-(N-succinocarboxamide)-imidazole + H+. 1-(5-Phosphoribosyl)-5-amino-4-carboxyimidazole:L-aspartate ligase, no gene assigned.
- ADP + Orthophosphate + 1-(5'-Phosphoribosyl)-5-amino-4-(N-succinocarboxamide)-imidazole + H+ => ATP + 1-(5-Phospho-D-ribosyl)-5-amino-4-imidazolecarboxylate + L-Aspartate. 1-(5-Phosphoribosyl)-5-amino-4-carboxyimidazole:L-aspartate ligase, no gene assigned.
- 1-(5'-Phosphoribosyl)-5-formamido-4-imidazolecarboxamide => IMP + H2O + H+. IMP 1,2-hydrolase (decyclizing), no gene assigned.
- IMP + H2O + H+ => 1-(5'-Phosphoribosyl)-5-formamido-4-imidazolecarboxamide. IMP 1,2-hydrolase (decyclizing), no gene assigned.
- IMP + H2O => Orthophosphate + Inosine. Inosine 5'-monophosphate phosphohydrolase, no gene assigned.
- Orthophosphate + Inosine => D-Ribose 1-phosphate + Hypoxanthine. Inosine:orthophosphate ribosyltransferase, no gene assigned.
- D-Ribose 1-phosphate + Hypoxanthine => Orthophosphate + Inosine. Inosine:orthophosphate ribosyltransferase, no gene assigned.
- D-Ribose 1-phosphate + Adenine => Adenosine + Orthophosphate. Adenosine:orthophosphate ribosyltransferase, no gene assigned.
- Adenosine + Orthophosphate => D-Ribose 1-phosphate + Adenine. Adenosine:orthophosphate ribosyltransferase, no gene assigned.
- 2-Deoxy-D-ribose 1-phosphate + Adenine => Orthophosphate + Deoxyadenosine. 2.4.2.4, no gene assigned.
- Orthophosphate + Deoxyadenosine => 2-Deoxy-D-ribose 1-phosphate + Adenine. 2.4.2.4, no gene assigned.
- H2O + Adenine => NH3 + H+ + Hypoxanthine. Adenine aminohydrolase, no gene assigned.
- 5-Phospho-alpha-D-ribose 1-diphosphate + Adenine => Pyrophosphate + AMP + H+. AMP:pyrophosphate phosphoribosyltransferase, no gene assigned.
- Guanine + 2-Deoxy-D-ribose 1-phosphate => Orthophosphate + Deoxyguanosine. 2.4.2.4, no gene assigned.
- Orthophosphate + Deoxyguanosine => Guanine + 2-Deoxy-D-ribose 1-phosphate. 2.4.2.4, no gene assigned.
- 5-Phospho-alpha-D-ribose 1-diphosphate + Guanine => Pyrophosphate + GMP + H+. GMP:pyrophosphate phosphoribosyltransferase, no gene assigned.
- Guanine + D-Ribose 1-phosphate => Orthophosphate + Guanosine. Guanosine:orthophosphate ribosyltransferase, no gene assigned.
- IMP + H2O + NAD+ => Xanthosine 5'-phosphate + NADH + H+. IMP:NAD+ oxidoreductase, no gene assigned.
- IMP + NH3 + NADP+ => NADPH + GMP. NADH:guanosine-5'-phosphate oxidoreductase(deaminating), no gene assigned.
- ATP + GDP => ADP + GTP. ATP:nucleoside-diphosphate phosphatransferase, no gene assigned.
- ADP + GTP => ATP + GDP. ATP:nucleoside-diphosphate phosphatransferase, no gene assigned.
- Thioredoxin + GDP => H2O + Oxidized thioredoxin + dGDP. 2'-Deoxyguanosine 5'-diphosphate:oxidized-thioredoxin, no gene assigned.
- ATP + dGDP => ADP + dGTP. ATP:nucleoside-diphosphate phosphatransferase, no gene assigned.
- ADP + dGTP => ATP + dGDP. ATP:nucleoside-diphosphate phosphatransferase, no gene assigned.
- ADP + dGDP => ATP + dGMP. ATP:(d)GMP phosphotransferase, no gene assigned.
- ATP + dGMP => ADP + dGDP. ATP:(d)GMP phosphotransferase, no gene assigned.
- H2O + dGMP => Orthophosphate + Deoxyguanosine. 2'-Deoxyguanosine 5'-monophosphate phosphohydrolase, no gene assigned.
- Pyruvate + dGTP => dGDP + H+ + Phosphoenolpyruvate. dATP:pyruvate O2-phosphotransferase, no gene assigned.
- ADP + Thioredoxin => dADP + H2O + Oxidized thioredoxin. 2'-Deoxyadenosine 5'-diphosphate:oxidized-thioredoxin, no gene assigned.
- dADP + ADP => ATP + dAMP. ATP:AMP phosphotransferase, no gene assigned.
- H2O + dAMP => Orthophosphate + Deoxyadenosine. 2'-Deoxyadenosine 5'-monophosphate phosphohydrolase, no gene assigned.
- ATP + dAMP => dADP + ADP. ATP:AMP phosphotransferase, no gene assigned.
- dADP + ATP => dATP + ADP. ATP:nucleoside-diphosphate phosphatransferase, no gene assigned.
- dATP + Pyruvate => dADP + H+ + Phosphoenolpyruvate. dATP:pyruvate O2-phosphotransferase, no gene assigned.
- dATP + ADP => dADP + ATP. ATP:nucleoside-diphosphate phosphatransferase, no gene assigned.
- H2O + AMP => Adenosine + Orthophosphate. Adenosine 5'-monophosphate phosphohydrolase, no gene assigned.
- => ATP + ADP. ATP:nucleoside-diphosphate phosphatransferase, no gene assigned.
- ATP + ADP =>. ATP:nucleoside-diphosphate phosphatransferase, no gene assigned.
- ATP + AMP => 2 ADP. ATP:AMP phosphotransferase, no gene assigned.
- 2 ADP => ATP + AMP. ATP:AMP phosphotransferase, no gene assigned.
- ADP + H+ + Carbamoyl phosphate => CO2 + NH3 + ATP. ATP:carbamate phosphotransferase, no gene assigned.
- 5-Phospho-alpha-D-ribose 1-diphosphate + H2O + L-Glutamine => Pyrophosphate + L-Glutamate + 2 H+ + 5-Phosphoribosylamine. 5-Phosphoribosylamine:pyrophosphate phosphoribosyltransferase, no gene assigned.
- GTP + Pyruvate => GDP + H+ + Phosphoenolpyruvate. GTP:pyruvate O2-phosphotransferase, no gene assigned.
- ATP + Sulfate => Adenylylsulfate + Pyrophosphate. ATP:sulfate adenylyltransferase, no gene assigned.
- Adenylylsulfate + Pyrophosphate => ATP + Sulfate. ATP:sulfate adenylyltransferase, no gene assigned.
- Adenylylsulfate + ATP => ADP + 3'-Phosphoadenylyl sulfate + H+. ATP:adenylylsulfate 3'-phosphotransferase, no gene assigned.

Subsystem: Purine metabolism